One subsystem of AGORA2 Escherichia coli APEC O78, a genome-scale metabolic model of Escherichia coli APEC O78, version 2.01: 1164 reactions (part 2 of 6).

- Adenosylcobalamin [periplasm] + ATP [cytosol] + H2O [cytosol] => Adenosylcobalamin [cytosol] + ADP [cytosol] + H+ [cytosol] + phosphate [cytosol]. Adenosylcobalamin transport via ABC system, periplasmatic, no gene assigned.
- Adenosylcobalamin [cytosol] => Adenosylcobalamin [periplasm]. Release of B12 by SIMPle Diffusion, periplasmatic, no gene assigned.
- 2-Oxoglutarate [extracellular space] <=> 2-Oxoglutarate [periplasm]. 2-Oxoglutarate diffusion extracellular to periplasm, no gene assigned.
- 2-Oxoglutarate [periplasm] + H+ [periplasm] <=> 2-Oxoglutarate [cytosol] + H+ [cytosol]. 2-oxoglutarate reversible transport via symport, periplasmatic, no gene assigned.
- L-alanyl-L-aspartate [extracellular space] <=> L-alanyl-L-aspartate [periplasm]. L-alanyl-L-aspartate diffusion extracellular to periplasm, no gene assigned.
- L-alanyl-L-aspartate [periplasm] + ATP [cytosol] + H2O [cytosol] => ADP [cytosol] + L-alanyl-L-aspartate [cytosol] + H+ [cytosol] + phosphate [cytosol]. L-alanyl-L-aspartate transport via ABC system, periplasmatic, no gene assigned.
- L-alanyl-L-glutamine [extracellular space] <=> L-alanyl-L-glutamine [periplasm]. L-alanyl-L-glutamine diffusion extracellular to periplasm, no gene assigned.
- L-alanyl-L-glutamine [periplasm] + ATP [cytosol] + H2O [cytosol] => ADP [cytosol] + L-alanyl-L-glutamine [cytosol] + H+ [cytosol] + phosphate [cytosol]. L-alanyl-L-glutamine transport via ABC system, periplasmatic, no gene assigned.
- L-alanyl-L-glutamate [extracellular space] <=> L-alanyl-L-glutamate [periplasm]. L-alanyl-L-glutamate diffusion extracellular to periplasm, no gene assigned.
- L-alanyl-L-glutamate [periplasm] + ATP [cytosol] + H2O [cytosol] => ADP [cytosol] + L-alanyl-L-glutamate [cytosol] + H+ [cytosol] + phosphate [cytosol]. L-alanyl-L-glutamate transport via ABC system, periplasmatic, no gene assigned.
- L-alanylglycine [extracellular space] <=> L-alanylglycine [periplasm]. L-alanylglycine diffusion extracellular to periplasm, no gene assigned.
- L-alanylglycine [periplasm] + ATP [cytosol] + H2O [cytosol] => ADP [cytosol] + L-alanylglycine [cytosol] + H+ [cytosol] + phosphate [cytosol]. L-alanylglycine transport via ABC system, periplasmatic, no gene assigned.
- L-alanyl-L-histidine [extracellular space] <=> L-alanyl-L-histidine [periplasm]. L-alanyl-L-histidine diffusion extracellular to periplasm, no gene assigned.
- L-alanyl-L-histidine [periplasm] + ATP [cytosol] + H2O [cytosol] => ADP [cytosol] + L-alanyl-L-histidine [cytosol] + H+ [cytosol] + phosphate [cytosol]. L-alanyl-L-histidine transport via ABC system, periplasmatic, no gene assigned.
- L-alanyl-L-leucine [extracellular space] <=> L-alanyl-L-leucine [periplasm]. L-alanyl-L-leucine diffusion extracellular to periplasm, no gene assigned.
- L-alanyl-L-leucine [periplasm] + ATP [cytosol] + H2O [cytosol] => ADP [cytosol] + L-alanyl-L-leucine [cytosol] + H+ [cytosol] + phosphate [cytosol]. L-alanyl-L-leucine transport via ABC system, periplasmatic, no gene assigned.
- L-alanyl-L-threonine [extracellular space] <=> L-alanyl-L-threonine [periplasm]. L-alanyl-L-threonine diffusion extracellular to periplasm, no gene assigned.
- L-alanyl-L-threonine [periplasm] + ATP [cytosol] + H2O [cytosol] => ADP [cytosol] + L-alanyl-L-threonine [cytosol] + H+ [cytosol] + phosphate [cytosol]. L-alanyl-L-threonine transport via ABC system, periplasmatic, no gene assigned.
- D-alanine [extracellular space] <=> D-alanine [periplasm]. D-alanine diffusion extracellular to periplasm, no gene assigned.
- D-alanine [periplasm] + H+ [periplasm] <=> D-alanine [cytosol] + H+ [cytosol]. D-Alanine Transport via Proton Symport, periplasmatic, no gene assigned.
- L-alanine [extracellular space] <=> L-alanine [periplasm]. L-alanine diffusion extracellular to periplasm, no gene assigned.
- L-alanine [periplasm] <=> L-alanine [cytosol]. Transport of Alanine via Pat4, periplasmatic, no gene assigned.
- L-alanine [periplasm] + H+ [periplasm] => L-alanine [cytosol] + H+ [cytosol]. L-alanine transport in via proton symport, periplasmatic, no gene assigned.
- 4-Hydroxyalprazolam Glucuronide [extracellular space] <=> 4-Hydroxyalprazolam Glucuronide [periplasm]. 4-Hydroxyalprazolam Glucuronide diffusion extracellular to periplasm, no gene assigned.
- 4-Hydroxyalprazolam Glucuronide [periplasm] + H+ [periplasm] => 4-Hydroxyalprazolam Glucuronide [cytosol] + H+ [cytosol]. Glucuronate transport in via proton symport 4-Hydroxyalprazolam Glucuronide, periplasmatic, no gene assigned.
- 4-Hydroxyalprazolam [cytosol] => 4-Hydroxyalprazolam [periplasm]. beta-glucuronidase reaction product export 4-Hydroxyalprazolam, periplasmatic, no gene assigned.
- 4-Hydroxyalprazolam [extracellular space] <=> 4-Hydroxyalprazolam [periplasm]. 4-Hydroxyalprazolam diffusion extracellular to periplasm, no gene assigned.
- Alpha-Hydroxyalprazolam Glucuronide [extracellular space] <=> Alpha-Hydroxyalprazolam Glucuronide [periplasm]. Alpha-Hydroxyalprazolam Glucuronide diffusion extracellular to periplasm, no gene assigned.
- Alpha-Hydroxyalprazolam Glucuronide [periplasm] + H+ [periplasm] => Alpha-Hydroxyalprazolam Glucuronide [cytosol] + H+ [cytosol]. Glucuronate transport in via proton symport Alpha-Hydroxyalprazolam Glucuronide, periplasmatic, no gene assigned.
- Alpha-Hydroxyalprazolam [cytosol] => Alpha-Hydroxyalprazolam [periplasm]. beta-glucuronidase reaction product export Alpha-Hydroxyalprazolam, periplasmatic, no gene assigned.
- Alpha-Hydroxyalprazolam [extracellular space] <=> Alpha-Hydroxyalprazolam [periplasm]. Alpha-Hydroxyalprazolam diffusion extracellular to periplasm, no gene assigned.
- Desmethylalfentanil Glucuronide (AM14 Glucuronide) [extracellular space] <=> Desmethylalfentanil Glucuronide (AM14 Glucuronide) [periplasm]. Desmethylalfentanil Glucuronide (AM14 Glucuronide) diffusion extracellular to periplasm, no gene assigned.
- Desmethylalfentanil Glucuronide (AM14 Glucuronide) [periplasm] + H+ [periplasm] => Desmethylalfentanil Glucuronide (AM14 Glucuronide) [cytosol] + H+ [cytosol]. Glucuronate transport in via proton symport Desmethylalfentanil Glucuronide (AM14 Glucuronide), periplasmatic, no gene assigned.
- Desmethylalfentanil (AM14) [cytosol] => Desmethylalfentanil (AM14) [periplasm]. beta-glucuronidase reaction product export Desmethylalfentanil (AM14), periplasmatic, no gene assigned.
- Desmethylalfentanil (AM14) [extracellular space] <=> Desmethylalfentanil (AM14) [periplasm]. Desmethylalfentanil (AM14) diffusion extracellular to periplasm, no gene assigned.
- AM1c (cyclosporine) [cytosol] => AM1c (cyclosporine) [periplasm]. beta-glucuronidase reaction product export AM1c (cyclosporine), periplasmatic, no gene assigned.
- AM1c (cyclosporine) [extracellular space] <=> AM1c (cyclosporine) [periplasm]. AM1c (cyclosporine) diffusion extracellular to periplasm, no gene assigned.
- AM1c-glucuronide (cyclosporine) [extracellular space] <=> AM1c-glucuronide (cyclosporine) [periplasm]. AM1c-glucuronide (cyclosporine) diffusion extracellular to periplasm, no gene assigned.
- AM1c-glucuronide (cyclosporine) [periplasm] + H+ [periplasm] => AM1c-glucuronide (cyclosporine) [cytosol] + H+ [cytosol]. Glucuronate transport in via proton symport AM1c-glucuronide (cyclosporine), periplasmatic, no gene assigned.
- N-(4-Hydroxyphenyl)Propanamide Glucuronide (AM5 Glucuronide) [extracellular space] <=> N-(4-Hydroxyphenyl)Propanamide Glucuronide (AM5 Glucuronide) [periplasm]. N-(4-Hydroxyphenyl)Propanamide Glucuronide (AM5 Glucuronide) diffusion extracellular to periplasm, no gene assigned.
- N-(4-Hydroxyphenyl)Propanamide Glucuronide (AM5 Glucuronide) [periplasm] + H+ [periplasm] => N-(4-Hydroxyphenyl)Propanamide Glucuronide (AM5 Glucuronide) [cytosol] + H+ [cytosol]. Glucuronate transport in via proton symport N-(4-Hydroxyphenyl)Propanamide Glucuronide (AM5 Glucuronide), periplasmatic, no gene assigned.
- N-(4-Hydroxyphenyl)Propanamide (AM5) [cytosol] => N-(4-Hydroxyphenyl)Propanamide (AM5) [periplasm]. beta-glucuronidase reaction product export N-(4-Hydroxyphenyl)Propanamide (AM5), periplasmatic, no gene assigned.
- N-(4-Hydroxyphenyl)Propanamide (AM5) [extracellular space] <=> N-(4-Hydroxyphenyl)Propanamide (AM5) [periplasm]. N-(4-Hydroxyphenyl)Propanamide (AM5) diffusion extracellular to periplasm, no gene assigned.
- Desmethylnoralfentanil Glucuronide (AM6 Glucuronide) [extracellular space] <=> Desmethylnoralfentanil Glucuronide (AM6 Glucuronide) [periplasm]. Desmethylnoralfentanil Glucuronide (AM6 Glucuronide) diffusion extracellular to periplasm, no gene assigned.
- Desmethylnoralfentanil Glucuronide (AM6 Glucuronide) [periplasm] + H+ [periplasm] => Desmethylnoralfentanil Glucuronide (AM6 Glucuronide) [cytosol] + H+ [cytosol]. Glucuronate transport in via proton symport Desmethylnoralfentanil Glucuronide (AM6 Glucuronide), periplasmatic, no gene assigned.
- Desmethylnoralfentanil (AM6) [cytosol] => Desmethylnoralfentanil (AM6) [periplasm]. beta-glucuronidase reaction product export Desmethylnoralfentanil (AM6), periplasmatic, no gene assigned.
- Desmethylnoralfentanil (AM6) [extracellular space] <=> Desmethylnoralfentanil (AM6) [periplasm]. Desmethylnoralfentanil (AM6) diffusion extracellular to periplasm, no gene assigned.
- Carboxylamiodarone Glucuronide (M19) [extracellular space] <=> Carboxylamiodarone Glucuronide (M19) [periplasm]. Carboxylamiodarone Glucuronide (M19) diffusion extracellular to periplasm, no gene assigned.
- Carboxylamiodarone Glucuronide (M19) [periplasm] + H+ [periplasm] => Carboxylamiodarone Glucuronide (M19) [cytosol] + H+ [cytosol]. Glucuronate transport in via proton symport Carboxylamiodarone Glucuronide (M19), periplasmatic, no gene assigned.
- Carboxylamiodarone (M12) [cytosol] => Carboxylamiodarone (M12) [periplasm]. beta-glucuronidase reaction product export Carboxylamiodarone (M12), periplasmatic, no gene assigned.
- Carboxylamiodarone (M12) [extracellular space] <=> Carboxylamiodarone (M12) [periplasm]. Carboxylamiodarone (M12) diffusion extracellular to periplasm, no gene assigned.
- Amiodarone Glucuronide (M16) [extracellular space] <=> Amiodarone Glucuronide (M16) [periplasm]. Amiodarone Glucuronide (M16) diffusion extracellular to periplasm, no gene assigned.
- Amiodarone Glucuronide (M16) [periplasm] + H+ [periplasm] => Amiodarone Glucuronide (M16) [cytosol] + H+ [cytosol]. Glucuronate transport in via proton symport Amiodarone Glucuronide (M16), periplasmatic, no gene assigned.
- Amiodarone [cytosol] => Amiodarone [periplasm]. beta-glucuronidase reaction product export Amiodarone, periplasmatic, no gene assigned.
- Amiodarone [extracellular space] <=> Amiodarone [periplasm]. Amiodarone diffusion extracellular to periplasm, no gene assigned.
- Amantadine M6 Glucuronide [extracellular space] <=> Amantadine M6 Glucuronide [periplasm]. Amantadine M6 Glucuronide diffusion extracellular to periplasm, no gene assigned.
- Amantadine M6 Glucuronide [periplasm] + H+ [periplasm] => Amantadine M6 Glucuronide [cytosol] + H+ [cytosol]. Glucuronate transport in via proton symport Amantadine M6 Glucuronide, periplasmatic, no gene assigned.
- Oxidation Product Of M3 M6 [cytosol] => Oxidation Product Of M3 M6 [periplasm]. beta-glucuronidase reaction product export Oxidation Product Of M3 M6, periplasmatic, no gene assigned.
- Oxidation Product Of M3 M6 [extracellular space] <=> Oxidation Product Of M3 M6 [periplasm]. Oxidation Product Of M3 M6 diffusion extracellular to periplasm, no gene assigned.
- 4-Aminobenzoylglycine Glucuronide [extracellular space] <=> 4-Aminobenzoylglycine Glucuronide [periplasm]. 4-Aminobenzoylglycine Glucuronide diffusion extracellular to periplasm, no gene assigned.
- 4-Aminobenzoylglycine Glucuronide [periplasm] + H+ [periplasm] => 4-Aminobenzoylglycine Glucuronide [cytosol] + H+ [cytosol]. Glucuronate transport in via proton symport 4-Aminobenzoylglycine Glucuronide, periplasmatic, no gene assigned.
- 4-Aminobenzoylglycine [cytosol] => 4-Aminobenzoylglycine [periplasm]. beta-glucuronidase reaction product export 4-Aminobenzoylglycine, periplasmatic, no gene assigned.
- 4-Aminobenzoylglycine [extracellular space] <=> 4-Aminobenzoylglycine [periplasm]. 4-Aminobenzoylglycine diffusion extracellular to periplasm, no gene assigned.
- 7-Amino Nitrozepam [extracellular space] <=> 7-Amino Nitrozepam [periplasm]. 7-Amino Nitrozepam diffusion extracellular to periplasm, no gene assigned.
- L-arabinose [extracellular space] <=> L-arabinose [periplasm]. L-arabinose diffusion extracellular to periplasm, no gene assigned.
- L-arabinose [periplasm] + ATP [cytosol] + H2O [cytosol] => ADP [cytosol] + L-arabinose [cytosol] + H+ [cytosol] + phosphate [cytosol]. L-arabinose transport via ABC system, periplasmatic (EC 3.6.3.17), no gene assigned.
- L-arabinose [periplasm] + H+ [periplasm] <=> L-arabinose [cytosol] + H+ [cytosol]. L-arabinose transport via proton symport, periplasmatic, no gene assigned.
- Arbutin [extracellular space] <=> Arbutin [periplasm]. Arbutin diffusion extracellular to periplasm, no gene assigned.
- Arbutin [periplasm] + Phosphoenolpyruvate [cytosol] => Arbutin 6-phosphate [cytosol] + Pyruvate [cytosol]. arbutin transport via PEP:Pyr PTS, periplasmatic, no gene assigned.
- L-arginine [extracellular space] <=> L-arginine [periplasm]. L-arginine diffusion extracellular to periplasm, no gene assigned.
- L-arginine [periplasm] + Ornithine [cytosol] <=> L-arginine [cytosol] + Ornithine [periplasm]. Y+Lat2 Utilized Transport, periplasmatic, no gene assigned.
- ATP [cytosol] + H2O [cytosol] + Ornithine [periplasm] => ADP [cytosol] + H+ [cytosol] + Ornithine [cytosol] + phosphate [cytosol]. ornithine transport via ABC system, periplasmatic (EC 3.6.3.21), no gene assigned.
- Ornithine [cytosol] + Putrescine [periplasm] <=> Ornithine [periplasm] + Putrescine [cytosol]. putrescine/ornithine antiporter, periplasmatic, no gene assigned.
- Ornithine [extracellular space] <=> Ornithine [periplasm]. Ornithine diffusion extracellular to periplasm, no gene assigned.
- Putrescine [cytosol] => Putrescine [periplasm]. putrescine excretion (cytosol to extracellular), periplasmatic, no gene assigned.
- ATP [cytosol] + H2O [cytosol] + Putrescine [periplasm] => ADP [cytosol] + H+ [cytosol] + phosphate [cytosol] + Putrescine [cytosol]. Putrescine-ABC transport, periplasmatic (EC 3.6.3.31), no gene assigned.
- H+ [periplasm] + Putrescine [periplasm] => H+ [cytosol] + Putrescine [cytosol]. putrescine transport in via proton symport, periplasmatic, no gene assigned.
- Putrescine [extracellular space] <=> Putrescine [periplasm]. Putrescine diffusion extracellular to periplasm, no gene assigned.
- L-asparagine [extracellular space] <=> L-asparagine [periplasm]. L-asparagine diffusion extracellular to periplasm, no gene assigned.
- L-asparagine [periplasm] + H+ [periplasm] <=> L-asparagine [cytosol] + H+ [cytosol]. L-asparagine reversible transport via proton symport, periplasmatic, no gene assigned.
- arsenite [extracellular space] <=> arsenite [periplasm]. arsenite diffusion extracellular to periplasm, no gene assigned.
- arsenite [periplasm] <=> arsenite [cytosol]. arsenite transport via diffusion, periplasmatic, no gene assigned.
- arsenate [extracellular space] <=> arsenate [periplasm]. arsenate diffusion extracellular to periplasm, no gene assigned.
- arsenate [periplasm] <=> arsenate [cytosol]. Arsenate transport via permease, periplasmatic, no gene assigned.
- L-aspartate [extracellular space] <=> L-aspartate [periplasm]. L-aspartate diffusion extracellular to periplasm, no gene assigned.
- L-aspartate [periplasm] + ATP [cytosol] + H2O [cytosol] => ADP [cytosol] + L-aspartate [cytosol] + H+ [cytosol] + phosphate [cytosol]. L-aspartate transport via ABC system, periplasmatic (EC 3.6.3.21), no gene assigned.
- L-aspartate [periplasm] + 2 H+ [periplasm] => L-aspartate [cytosol] + 2 H+ [cytosol]. Aspartate transport via proton symport (2 H) irreversible, periplasmatic, no gene assigned.
- L-aspartate [periplasm] + 3 H+ [periplasm] => L-aspartate [cytosol] + 3 H+ [cytosol]. L-asparate transport via proton symport (3 H), periplasmatic, no gene assigned.
- atorvastatin-acid [cytosol] => atorvastatin-acid [periplasm]. beta-glucuronidase reaction product export atorvastatin-acid, periplasmatic, no gene assigned.
- atorvastatin-acid [extracellular space] <=> atorvastatin-acid [periplasm]. atorvastatin-acid diffusion extracellular to periplasm, no gene assigned.
- atorvastatin-acyl-glucuronide / G2 [extracellular space] <=> atorvastatin-acyl-glucuronide / G2 [periplasm]. atorvastatin-acyl-glucuronide / G2 diffusion extracellular to periplasm, no gene assigned.
- atorvastatin-acyl-glucuronide / G2 [periplasm] + H+ [periplasm] => atorvastatin-acyl-glucuronide / G2 [cytosol] + H+ [cytosol]. Glucuronate transport in via proton symport atorvastatin-acyl-glucuronide / G2, periplasmatic, no gene assigned.
- atorvastatin-ether-glucuronide -G1 [extracellular space] <=> atorvastatin-ether-glucuronide -G1 [periplasm]. atorvastatin-ether-glucuronide -G1 diffusion extracellular to periplasm, no gene assigned.
- atorvastatin-ether-glucuronide -G1 [periplasm] + H+ [periplasm] => atorvastatin-ether-glucuronide -G1 [cytosol] + H+ [cytosol]. Glucuronate transport in via proton symport atorvastatin-ether-glucuronide -G1, periplasmatic, no gene assigned.
- atorvastatin-lactone-ether-glucuronide / G3 [extracellular space] <=> atorvastatin-lactone-ether-glucuronide / G3 [periplasm]. atorvastatin-lactone-ether-glucuronide / G3 diffusion extracellular to periplasm, no gene assigned.
- atorvastatin-lactone-ether-glucuronide / G3 [periplasm] + H+ [periplasm] => atorvastatin-lactone-ether-glucuronide / G3 [cytosol] + H+ [cytosol]. Glucuronate transport in via proton symport atorvastatin-lactone-ether-glucuronide / G3, periplasmatic, no gene assigned.
- atorvastatin-lactone [cytosol] => atorvastatin-lactone [periplasm]. beta-glucuronidase reaction product export atorvastatin-lactone, periplasmatic, no gene assigned.
- atorvastatin-lactone [extracellular space] <=> atorvastatin-lactone [periplasm]. atorvastatin-lactone diffusion extracellular to periplasm, no gene assigned.
- Bis-(P-Hydroxy-Phenyl)-Pyridyl-2-Methane Glucuronide [extracellular space] <=> Bis-(P-Hydroxy-Phenyl)-Pyridyl-2-Methane Glucuronide [periplasm]. Bis-(P-Hydroxy-Phenyl)-Pyridyl-2-Methane Glucuronide diffusion extracellular to periplasm, no gene assigned.
- Bis-(P-Hydroxy-Phenyl)-Pyridyl-2-Methane Glucuronide [periplasm] + H+ [periplasm] => Bis-(P-Hydroxy-Phenyl)-Pyridyl-2-Methane Glucuronide [cytosol] + H+ [cytosol]. Glucuronate transport in via proton symport Bis-(P-Hydroxy-Phenyl)-Pyridyl-2-Methane Glucuronide, periplasmatic, no gene assigned.
- (Bis-(P-Hydroxyphenyl)-Pyridyl-2-Methane [cytosol] => (Bis-(P-Hydroxyphenyl)-Pyridyl-2-Methane [periplasm]. beta-glucuronidase reaction product export (Bis-(P-Hydroxyphenyl)-Pyridyl-2-Methane, periplasmatic, no gene assigned.
- (Bis-(P-Hydroxyphenyl)-Pyridyl-2-Methane [extracellular space] <=> (Bis-(P-Hydroxyphenyl)-Pyridyl-2-Methane [periplasm]. (Bis-(P-Hydroxyphenyl)-Pyridyl-2-Methane diffusion extracellular to periplasm, no gene assigned.
- BILR 355 [cytosol] => BILR 355 [periplasm]. beta-glucuronidase reaction product export BILR 355, periplasmatic, no gene assigned.
- BILR 355 [extracellular space] <=> BILR 355 [periplasm]. BILR 355 diffusion extracellular to periplasm, no gene assigned.
- BILR M10 [extracellular space] <=> BILR M10 [periplasm]. BILR M10 diffusion extracellular to periplasm, no gene assigned.
- BILR M10 [periplasm] + H+ [periplasm] => BILR M10 [cytosol] + H+ [cytosol]. Glucuronate transport in via proton symport BILR M10, periplasmatic, no gene assigned.
- BILR M12 [extracellular space] <=> BILR M12 [periplasm]. BILR M12 diffusion extracellular to periplasm, no gene assigned.
- BILR M12 [periplasm] + H+ [periplasm] => BILR M12 [cytosol] + H+ [cytosol]. Glucuronate transport in via proton symport BILR M12, periplasmatic, no gene assigned.
- BILR M14 [cytosol] => BILR M14 [periplasm]. beta-glucuronidase reaction product export BILR M14, periplasmatic, no gene assigned.
- BILR M14 [extracellular space] <=> BILR M14 [periplasm]. BILR M14 diffusion extracellular to periplasm, no gene assigned.
- BILR M15 [extracellular space] <=> BILR M15 [periplasm]. BILR M15 diffusion extracellular to periplasm, no gene assigned.
- BILR M15 [periplasm] + H+ [periplasm] => BILR M15 [cytosol] + H+ [cytosol]. Glucuronate transport in via proton symport BILR M15, periplasmatic, no gene assigned.
- BILR M16 [extracellular space] <=> BILR M16 [periplasm]. BILR M16 diffusion extracellular to periplasm, no gene assigned.
- BILR M16 [periplasm] + H+ [periplasm] => BILR M16 [cytosol] + H+ [cytosol]. Glucuronate transport in via proton symport BILR M16, periplasmatic, no gene assigned.
- BILR M7 [cytosol] => BILR M7 [periplasm]. beta-glucuronidase reaction product export BILR M7, periplasmatic, no gene assigned.
- BILR M7 [extracellular space] <=> BILR M7 [periplasm]. BILR M7 diffusion extracellular to periplasm, no gene assigned.
- Bosentan Glucuronide [extracellular space] <=> Bosentan Glucuronide [periplasm]. Bosentan Glucuronide diffusion extracellular to periplasm, no gene assigned.
- Bosentan Glucuronide [periplasm] + H+ [periplasm] => Bosentan Glucuronide [cytosol] + H+ [cytosol]. Glucuronate transport in via proton symport Bosentan Glucuronide, periplasmatic, no gene assigned.
- Bosentan [cytosol] => Bosentan [periplasm]. beta-glucuronidase reaction product export Bosentan, periplasmatic, no gene assigned.
- Bosentan [extracellular space] <=> Bosentan [periplasm]. Bosentan diffusion extracellular to periplasm, no gene assigned.
- Biotin [extracellular space] <=> Biotin [periplasm]. Biotin diffusion extracellular to periplasm, no gene assigned.
- Biotin [periplasm] <=> Biotin [cytosol]. Biotin uptake via permease (reversible), periplasmatic, no gene assigned.
- butanesulfonate [extracellular space] <=> butanesulfonate [periplasm]. butanesulfonate diffusion extracellular to periplasm, no gene assigned.
- ATP [cytosol] + butanesulfonate [periplasm] + H2O [cytosol] => ADP [cytosol] + butanesulfonate [cytosol] + H+ [cytosol] + phosphate [cytosol]. butanesulfonate transport via ABC system, periplasmatic, no gene assigned.
- Butyrate [extracellular space] <=> Butyrate [periplasm]. butyrate diffusion extracellular to periplasm, no gene assigned.
- Butyrate [periplasm] + H+ [periplasm] <=> Butyrate [cytosol] + H+ [cytosol]. Butyrate Transport via Proton Symport, Reversible, periplasmatic, no gene assigned.
- Benzamide [periplasm] + H+ [periplasm] <=> Benzamide [cytosol] + H+ [cytosol]. Benzamide transport via proton symport, periplasm, no gene assigned.
- Benzoic Acid Glucuronide [extracellular space] <=> Benzoic Acid Glucuronide [periplasm]. Benzoic Acid Glucuronide diffusion extracellular to periplasm, no gene assigned.
- Benzoic Acid Glucuronide [periplasm] + H+ [periplasm] => Benzoic Acid Glucuronide [cytosol] + H+ [cytosol]. Glucuronate transport in via proton symport Benzoic Acid Glucuronide, periplasmatic, no gene assigned.
- benzoate [cytosol] => benzoate [periplasm]. beta-glucuronidase reaction product export Benzoate, periplasmatic, no gene assigned.
- benzoate [extracellular space] <=> benzoate [periplasm]. benzoate diffusion extracellular to periplasm, no gene assigned.
- chenodeoxycholate [extracellular space] <=> chenodeoxycholate [periplasm]. chenodeoxycholate diffusion extracellular to periplasm, no gene assigned.
- chenodeoxycholate [periplasm] + H+ [periplasm] <=> chenodeoxycholate [cytosol] + H+ [cytosol]. Bile acid transport, chenodeoxycholate, periplasmatic, no gene assigned.
- calcium(2+) [extracellular space] <=> calcium(2+) [periplasm]. calcium(2+) diffusion extracellular to periplasm (EC 3.6.3.8), no gene assigned.
- calcium(2+) [periplasm] + H+ [cytosol] => calcium(2+) [cytosol] + H+ [periplasm]. Calcium transport via proton antiport, irreversible, periplasmatic, no gene assigned.
- S-carboxy ibuprofen glucuronide [extracellular space] <=> S-carboxy ibuprofen glucuronide [periplasm]. S-carboxy ibuprofen glucuronide diffusion extracellular to periplasm, no gene assigned.
- S-carboxy ibuprofen glucuronide [periplasm] + H+ [periplasm] => S-carboxy ibuprofen glucuronide [cytosol] + H+ [cytosol]. Glucuronate transport in via proton symport (in),S-carboxy ibuprofen glucuronide, periplasmatic, no gene assigned.
- S-carboxy ibuprofen [cytosol] => S-carboxy ibuprofen [periplasm]. beta-glucuronidase reaction product export,S-carboxy ibuprofen, periplasmatic, no gene assigned.
- S-carboxy ibuprofen [extracellular space] <=> S-carboxy ibuprofen [periplasm]. S-carboxy ibuprofen diffusion extracellular to periplasm, no gene assigned.
- Cob(I)alamin [extracellular space] <=> Cob(I)alamin [periplasm]. Cob(I)alamin diffusion extracellular to periplasm, no gene assigned.
- ATP [cytosol] + Cob(I)alamin [periplasm] + H2O [cytosol] => ADP [cytosol] + Cob(I)alamin [cytosol] + H+ [cytosol] + phosphate [cytosol]. Cob(1)alamin transport via ABC system, periplasmatic (EC 3.6.3.33), no gene assigned.
- Cob(I)alamin [cytosol] => Cob(I)alamin [periplasm]. Cobalamin secretion, periplasmatic, no gene assigned.
- Cob(II)alamin [extracellular space] <=> Cob(II)alamin [periplasm]. Cob(II)alamin diffusion extracellular to periplasm, no gene assigned.
- ATP [cytosol] + Cob(II)alamin [periplasm] + H2O [cytosol] => ADP [cytosol] + Cob(II)alamin [cytosol] + H+ [cytosol] + phosphate [cytosol]. Cob(II)alamin transport via ABC system, periplasmatic, no gene assigned.
- Carbamazepine Glucuronide [extracellular space] <=> Carbamazepine Glucuronide [periplasm]. Carbamazepine Glucuronide diffusion extracellular to periplasm, no gene assigned.
- Carbamazepine Glucuronide [periplasm] + H+ [periplasm] => Carbamazepine Glucuronide [cytosol] + H+ [cytosol]. Glucuronate transport in via proton symport Carbamazepine Glucuronide, periplasmatic, no gene assigned.
- Carbamazepine [cytosol] => Carbamazepine [periplasm]. beta-glucuronidase reaction product export Carbamazepine, periplasmatic, no gene assigned.
- Carbamazepine [extracellular space] <=> Carbamazepine [periplasm]. Carbamazepine diffusion extracellular to periplasm, no gene assigned.
- ATP [cytosol] + Cadmium [cytosol] + H2O [cytosol] => ADP [cytosol] + Cadmium [periplasm] + H+ [cytosol] + phosphate [cytosol]. cadmium transport out via ABC system, periplasmatic, no gene assigned.
- Cadmium [extracellular space] <=> Cadmium [periplasm]. Cadmium diffusion extracellular to periplasm, no gene assigned.
- CD6168 Glucuronide [extracellular space] <=> CD6168 Glucuronide [periplasm]. CD6168 Glucuronide diffusion extracellular to periplasm, no gene assigned.
- CD6168 Glucuronide [periplasm] + H+ [periplasm] => CD6168 Glucuronide [cytosol] + H+ [cytosol]. Glucuronate transport in via proton symport CD6168 Glucuronide, periplasmatic, no gene assigned.
- CD6168 [cytosol] => CD6168 [periplasm]. beta-glucuronidase reaction product export CD6168, periplasmatic, no gene assigned.
- CD6168 [extracellular space] <=> CD6168 [periplasm]. CD6168 diffusion extracellular to periplasm, no gene assigned.
- cellobiose [extracellular space] <=> cellobiose [periplasm]. cellobiose diffusion extracellular to periplasm, no gene assigned.
- cellobiose [periplasm] + Phosphoenolpyruvate [cytosol] => 6-Phospho-beta-D-glucosyl-(1,4)-D-glucose [cytosol] + Pyruvate [cytosol]. cellobiose transport via PEPPyr PTS, periplasmatic, no gene assigned.
- L-cysteinylglycine [extracellular space] <=> L-cysteinylglycine [periplasm]. L-cysteinylglycine diffusion extracellular to periplasm, no gene assigned.
- ATP [cytosol] + L-cysteinylglycine [periplasm] + H2O [cytosol] => ADP [cytosol] + L-cysteinylglycine [cytosol] + H+ [cytosol] + phosphate [cytosol]. L-cysteinylglycine transport via ABC system, periplasmatic, no gene assigned.
- Chloramphenicol 3-Glucuronide [extracellular space] <=> Chloramphenicol 3-Glucuronide [periplasm]. Chloramphenicol 3-Glucuronide diffusion extracellular to periplasm, no gene assigned.
- Chloramphenicol 3-Glucuronide [periplasm] + H+ [periplasm] => Chloramphenicol 3-Glucuronide [cytosol] + H+ [cytosol]. Glucuronate transport in via proton symport Chloramphenicol 3-Glucuronide, periplasmatic, no gene assigned.
- Chloramphenicol [cytosol] => Chloramphenicol [periplasm]. beta-glucuronidase reaction product export Chloramphenicol, periplasmatic, no gene assigned.
- Chloramphenicol [extracellular space] <=> Chloramphenicol [periplasm]. Chloramphenicol diffusion extracellular to periplasm, no gene assigned.
- Cholate [extracellular space] <=> Cholate [periplasm]. Cholate diffusion extracellular to periplasm, no gene assigned.
- Cholate [periplasm] + H+ [periplasm] <=> Cholate [cytosol] + H+ [cytosol]. Bile acid transport, cholate, periplasmatic, no gene assigned.
- Choline [extracellular space] <=> Choline [periplasm]. Choline diffusion extracellular to periplasm, no gene assigned.
- Choline [periplasm] + H+ [periplasm] <=> Choline [cytosol] + H+ [cytosol]. choline transport via proton symport, reversible, periplasmatic, no gene assigned.
- Citrate [extracellular space] <=> Citrate [periplasm]. Citrate diffusion extracellular to periplasm, no gene assigned.
- Citrate [periplasm] + Succinate [cytosol] <=> Citrate [cytosol] + Succinate [periplasm]. Citrate transport via succinate antiport, periplasmatic, no gene assigned.
- 2 H+ [periplasm] + Succinate [periplasm] => 2 H+ [cytosol] + Succinate [cytosol]. succinate transport via proton symport (2 H), periplasmatic, no gene assigned.
- Succinate [cytosol] <=> Succinate [periplasm]. Succinate transport via diffusion, periplasmatic, no gene assigned.
- 3 H+ [periplasm] + Succinate [periplasm] => 3 H+ [cytosol] + Succinate [cytosol]. Succintate transport via proton symport (3 H), periplasmatic, no gene assigned.
- Succinate [extracellular space] <=> Succinate [periplasm]. Succinate diffusion extracellular to periplasm, no gene assigned.
- ATP [cytosol] + 2 Citrate [periplasm] + Fe3+ [periplasm] + H2O [cytosol] => ADP [cytosol] + 2 Citrate [cytosol] + Fe3+ [cytosol] + H+ [cytosol] + phosphate [cytosol]. iron (III) dicitrate transport via ABC system, periplasmatic, no gene assigned.
- Carboxycelecoxib Glucuronide [extracellular space] <=> Carboxycelecoxib Glucuronide [periplasm]. Carboxycelecoxib Glucuronide diffusion extracellular to periplasm, no gene assigned.
- Carboxycelecoxib Glucuronide [periplasm] + H+ [periplasm] => Carboxycelecoxib Glucuronide [cytosol] + H+ [cytosol]. Glucuronate transport in via proton symport Carboxycelecoxib Glucuronide, periplasmatic, no gene assigned.
- Carboxycelecoxib [cytosol] => Carboxycelecoxib [periplasm]. beta-glucuronidase reaction product export Carboxycelecoxib, periplasmatic, no gene assigned.
- Carboxycelecoxib [extracellular space] <=> Carboxycelecoxib [periplasm]. Carboxycelecoxib diffusion extracellular to periplasm, no gene assigned.
- Celecoxib Glucuronide [extracellular space] <=> Celecoxib Glucuronide [periplasm]. Celecoxib Glucuronide diffusion extracellular to periplasm, no gene assigned.
- Celecoxib Glucuronide [periplasm] + H+ [periplasm] => Celecoxib Glucuronide [cytosol] + H+ [cytosol]. Glucuronate transport in via proton symport Celecoxib Glucuronide, periplasmatic, no gene assigned.
- Celecoxib [cytosol] => Celecoxib [periplasm]. beta-glucuronidase reaction product export Celecoxib, periplasmatic, no gene assigned.
- Celecoxib [extracellular space] <=> Celecoxib [periplasm]. Celecoxib diffusion extracellular to periplasm, no gene assigned.
- Clopidogrel Carboxylic Acid [cytosol] => Clopidogrel Carboxylic Acid [periplasm]. beta-glucuronidase reaction product export Clopidogrel Carboxylic Acid, periplasmatic, no gene assigned.
- Clopidogrel Carboxylic Acid [extracellular space] <=> Clopidogrel Carboxylic Acid [periplasm]. Clopidogrel Carboxylic Acid diffusion extracellular to periplasm, no gene assigned.
- Clopidogrel Acyl-Beta-D-Glucuronide [extracellular space] <=> Clopidogrel Acyl-Beta-D-Glucuronide [periplasm]. Clopidogrel Acyl-Beta-D-Glucuronide diffusion extracellular to periplasm, no gene assigned.
- Clopidogrel Acyl-Beta-D-Glucuronide [periplasm] + H+ [periplasm] => Clopidogrel Acyl-Beta-D-Glucuronide [cytosol] + H+ [cytosol]. Glucuronate transport in via proton symport Clopidogrel Acyl-Beta-D-Glucuronide, periplasmatic, no gene assigned.
- Chloride [extracellular space] <=> Chloride [periplasm]. Chloride diffusion extracellular to periplasm, no gene assigned.
- Chloride [periplasm] <=> Chloride [cytosol]. Major Facilitator(MFS) TCDB:2.A.1.14.6, periplasmatic, no gene assigned.
- CO2 [extracellular space] <=> CO2 [periplasm]. carbon dioxide diffusion extracellular to periplasm, no gene assigned.
- CO2 [periplasm] <=> CO2 [cytosol]. CO2 Transporter via Diffusion, periplasmatic, no gene assigned.
- Co2+ [extracellular space] <=> Co2+ [periplasm]. Co2+ diffusion extracellular to periplasm, no gene assigned.
- Co2+ [cytosol] <=> Co2+ [periplasm]. cobalt transport in/out via permease (no H+), periplasmatic, no gene assigned.
- L-Carnitine [extracellular space] <=> L-Carnitine [periplasm]. L-Carnitine diffusion extracellular to periplasm, no gene assigned.
- L-Carnitine [periplasm] + gamma-butyrobetaine [cytosol] <=> L-Carnitine [cytosol] + gamma-butyrobetaine [periplasm]. Carnitine/butyrobetaine antiporter, periplasmatic, no gene assigned.
- gamma-butyrobetaine [extracellular space] <=> gamma-butyrobetaine [periplasm]. gamma-butyrobetaine diffusion extracellular to periplasm, no gene assigned.
- cerivastatin-M1 [cytosol] => cerivastatin-M1 [periplasm]. beta-glucuronidase reaction product export cerivastatin-M1, periplasmatic, no gene assigned.
- cerivastatin-M1 [extracellular space] <=> cerivastatin-M1 [periplasm]. cerivastatin-M1 diffusion extracellular to periplasm, no gene assigned.
- cerivastatin-M23 [cytosol] => cerivastatin-M23 [periplasm]. beta-glucuronidase reaction product export cerivastatin-M23, periplasmatic, no gene assigned.
- cerivastatin-M23 [extracellular space] <=> cerivastatin-M23 [periplasm]. cerivastatin-M23 diffusion extracellular to periplasm, no gene assigned.
- cytosine [extracellular space] <=> cytosine [periplasm]. cytosine diffusion extracellular to periplasm, no gene assigned.

Subsystem: Transport, periplasmatic